A KEGG organism pathway
Organism: Methanosarcina siciliae HI350 (Prokaryotes > Archaea > Methanobacteriota > Methanosarcina)
The steps and any description are KEGG's general ones. This genome's genes are matched to them by orthology.

[Reactions]
  L-Methionine => S-Adenosyl-L-methionine. Orthophosphate + Diphosphate + S-Adenosyl-L-methionine <=> ATP + L-Methionine + H2O (R00177, EC 2.5.1.6). Catalysed by S-adenosylmethionine synthetase: MSSIH_0824, MSSIH_0175.
  3-Dehydroshikimate => 3,5-Dehydroshikimate. 3-Dehydroshikimate + NADP+ <=> 3,5-Dehydroshikimate + NADPH + H+ (R12885, EC 1.1.1.25). Catalysed by shikimate dehydrogenase: MSSIH_0052.

The pathway described above: Biosynthesis of various plant secondary metabolites - Methanosarcina siciliae HI350
KEGG pathway msz00999
Class: Metabolism > Biosynthesis of other secondary metabolites
